Biosynthesis of secondary metabolites - Psychrobacter sp. P11G5 (part 1 of 2)
KEGG pathway psyg01110
Organism: Psychrobacter sp. P11G5 (Prokaryotes > Bacteria > other Gammaproteobacteria > Psychrobacter)
Derived from the reference map by orthology, which does not show that the pathway is active here.
Class: Pathway map

[Valine/isoleucine biosynthesis, pyruvate => valine / 2-oxobutanoate => isoleucine (module M00019, complete in this genome)]
1) Pyruvate <=> (S)-2-Acetolactate. (S)-2-Acetolactate + CO2 <=> 2 Pyruvate (R00226, EC 2.2.1.6). Catalysed by acetolactate synthase I/II/III large subunit: AK825_03050, AK825_04865, AK825_06850; acetolactate synthase I/III small subunit: AK825_03055.
2) (S)-2-Acetolactate <=> 3-Hydroxy-3-methyl-2-oxobutanoic acid (R05071, EC 1.1.1.86). Catalysed by ketol-acid reductoisomerase: AK825_03060.
3) 3-Hydroxy-3-methyl-2-oxobutanoic acid <=> (R)-2,3-Dihydroxy-3-methylbutanoate. (R)-2,3-Dihydroxy-3-methylbutanoate + NADP+ <=> 3-Hydroxy-3-methyl-2-oxobutanoic acid + NADPH + H+ (R04440, EC 1.1.1.86). Catalysed by ketol-acid reductoisomerase: AK825_03060.
Alternative to steps 2-3: (S)-2-Acetolactate => (R)-2,3-Dihydroxy-3-methylbutanoate. (R)-2,3-Dihydroxy-3-methylbutanoate + NADP+ <=> (S)-2-Acetolactate + NADPH + H+ (R04439, EC 1.1.1.86). Catalysed by ketol-acid reductoisomerase: AK825_03060.
4) (R)-2,3-Dihydroxy-3-methylbutanoate <=> 3-Methyl-2-oxobutanoic acid. (R)-2,3-Dihydroxy-3-methylbutanoate <=> 3-Methyl-2-oxobutanoic acid + H2O (R04441, EC 4.2.1.9). Catalysed by dihydroxy-acid dehydratase: AK825_08055.
5) 3-Methyl-2-oxobutanoic acid <=> L-Valine. L-Valine + 2-Oxoglutarate <=> 3-Methyl-2-oxobutanoic acid + L-Glutamate (R01214, EC 2.6.1.42). Catalysed by branched-chain amino acid aminotransferase: AK825_06520.
6) New starting compound: 2-Oxobutanoate <=> (S)-2-Aceto-2-hydroxybutanoate. Pyruvate + 2-Oxobutanoate <=> (S)-2-Aceto-2-hydroxybutanoate + CO2 (R08648, EC 2.2.1.6). Catalysed by acetolactate synthase I/II/III large subunit: AK825_03050, AK825_04865, AK825_06850; acetolactate synthase I/III small subunit: AK825_03055.
7) (S)-2-Aceto-2-hydroxybutanoate <=> (R)-3-Hydroxy-3-methyl-2-oxopentanoate (R05069, EC 1.1.1.86). Catalysed by ketol-acid reductoisomerase: AK825_03060.
8) (R)-3-Hydroxy-3-methyl-2-oxopentanoate <=> (R)-2,3-Dihydroxy-3-methylpentanoate. (R)-2,3-Dihydroxy-3-methylpentanoate + NADP+ <=> (R)-3-Hydroxy-3-methyl-2-oxopentanoate + NADPH + H+ (R05068, EC 1.1.1.86). Catalysed by ketol-acid reductoisomerase: AK825_03060.
9) (R)-2,3-Dihydroxy-3-methylpentanoate <=> (S)-3-Methyl-2-oxopentanoic acid. (R)-2,3-Dihydroxy-3-methylpentanoate <=> (S)-3-Methyl-2-oxopentanoic acid + H2O (R05070, EC 4.2.1.9). Catalysed by dihydroxy-acid dehydratase: AK825_08055.
10) (S)-3-Methyl-2-oxopentanoic acid <=> L-Isoleucine. L-Isoleucine + 2-Oxoglutarate <=> (S)-3-Methyl-2-oxopentanoic acid + L-Glutamate (R02199, EC 2.6.1.42). Catalysed by branched-chain amino acid aminotransferase: AK825_06520.

[Histidine biosynthesis, PRPP => histidine (module M00026, complete in this genome)]
1) 5-Phospho-alpha-D-ribose 1-diphosphate <=> 1-(5-Phospho-D-ribosyl)-ATP. 1-(5-Phospho-D-ribosyl)-ATP + Diphosphate <=> ATP + 5-Phospho-alpha-D-ribose 1-diphosphate (R01071, EC 2.4.2.17). Catalysed by ATP phosphoribosyltransferase: hisG (AK825_12510); ATP phosphoribosyltransferase regulatory subunit: AK825_04740.
2) 1-(5-Phospho-D-ribosyl)-ATP <=> Phosphoribosyl-AMP. 1-(5-Phospho-D-ribosyl)-ATP + H2O <=> Phosphoribosyl-AMP + Diphosphate (R04035, EC 3.6.1.31). Catalysed by phosphoribosyl-AMP cyclohydrolase / phosphoribosyl-ATP pyrophosphohydrolase: AK825_13060.
3) Phosphoribosyl-AMP <=> 5-(5-Phospho-D-ribosylaminoformimino)-1-(5-phosphoribosyl)-imidazole-4-carboxamide. Phosphoribosyl-AMP + H2O <=> 5-(5-Phospho-D-ribosylaminoformimino)-1-(5-phosphoribosyl)-imidazole-4-carboxamide (R04037, EC 3.5.4.19). Catalysed by phosphoribosyl-AMP cyclohydrolase / phosphoribosyl-ATP pyrophosphohydrolase: AK825_13060.
4) 5-(5-Phospho-D-ribosylaminoformimino)-1-(5-phosphoribosyl)-imidazole-4-carboxamide <=> N-(5'-Phospho-D-1'-ribulosylformimino)-5-amino-1-(5''-phospho-D-ribosyl)-4-imidazolecarboxamide (R04640, EC 5.3.1.16). Catalysed by phosphoribosylformimino-5-aminoimidazole carboxamide ribotide isomerase: AK825_13745.
5) N-(5'-Phospho-D-1'-ribulosylformimino)-5-amino-1-(5''-phospho-D-ribosyl)-4-imidazolecarboxamide <=> D-erythro-1-(Imidazol-4-yl)glycerol 3-phosphate. N-(5'-Phospho-D-1'-ribulosylformimino)-5-amino-1-(5''-phospho-D-ribosyl)-4-imidazolecarboxamide + L-Glutamine <=> D-erythro-1-(Imidazol-4-yl)glycerol 3-phosphate + 1-(5'-Phosphoribosyl)-5-amino-4-imidazolecarboxamide + L-Glutamate (R04558, EC 4.3.2.10). Catalysed by imidazole glycerol-phosphate synthase subunit HisF: AK825_13480; imidazole glycerol-phosphate synthase subunit HisH: hisH (AK825_13840).
6) D-erythro-1-(Imidazol-4-yl)glycerol 3-phosphate <=> 3-(Imidazol-4-yl)-2-oxopropyl phosphate. D-erythro-1-(Imidazol-4-yl)glycerol 3-phosphate <=> 3-(Imidazol-4-yl)-2-oxopropyl phosphate + H2O (R03457, EC 4.2.1.19). Catalysed by imidazoleglycerol-phosphate dehydratase: AK825_13845.
7) 3-(Imidazol-4-yl)-2-oxopropyl phosphate <=> L-Histidinol phosphate. L-Histidinol phosphate + 2-Oxoglutarate <=> 3-(Imidazol-4-yl)-2-oxopropyl phosphate + L-Glutamate (R03243, EC 2.6.1.9). Catalysed by histidinol-phosphate aminotransferase: AK825_06685, AK825_09675, AK825_09680, AK825_12500.
8) L-Histidinol phosphate <=> L-Histidinol. L-Histidinol phosphate + H2O <=> L-Histidinol + Orthophosphate (R03013, EC 3.1.3.15). Catalysed by histidinol-phosphatase: AK825_04455.
9) L-Histidinol <=> L-Histidinal. L-Histidinol + NAD+ <=> L-Histidinal + NADH + H+ (R03012, EC 1.1.1.23). Catalysed by histidinol dehydrogenase: AK825_12505.
10) L-Histidinal <=> L-Histidine. L-Histidinal + H2O + NAD+ <=> L-Histidine + NADH + H+ (R01163, EC 1.1.1.23). Catalysed by histidinol dehydrogenase: AK825_12505.

[Heme biosynthesis, plants and bacteria, glutamate => heme (module M00121, complete in this genome)]
1) L-Glutamate <=> L-Glutamyl-tRNA(Glu). tRNA(Glu) + L-Glutamate + ATP <=> L-Glutamyl-tRNA(Glu) + Diphosphate + AMP (R05578, EC 6.1.1.17). Catalysed by glutamyl-tRNA synthetase: AK825_13410.
2) L-Glutamyl-tRNA(Glu) <=> (S)-4-Amino-5-oxopentanoate. L-Glutamyl-tRNA(Glu) + NADPH + H+ <=> (S)-4-Amino-5-oxopentanoate + tRNA(Glu) + NADP+ (R04109, EC 1.2.1.70). Catalysed by glutamyl-tRNA reductase: AK825_01080.
3) (S)-4-Amino-5-oxopentanoate <=> 5-Aminolevulinate. 5-Aminolevulinate <=> (S)-4-Amino-5-oxopentanoate (R02272, EC 5.4.3.8). Catalysed by glutamate-1-semialdehyde 2,1-aminomutase: AK825_00960.
4) 5-Aminolevulinate <=> Porphobilinogen. 2 5-Aminolevulinate <=> Porphobilinogen + 2 H2O (R00036, EC 4.2.1.24). Catalysed by porphobilinogen synthase: AK825_03375.
5) Porphobilinogen <=> Hydroxymethylbilane. 4 Porphobilinogen + H2O <=> Hydroxymethylbilane + 4 Ammonia (R00084, EC 2.5.1.61). Catalysed by hydroxymethylbilane synthase: AK825_00535.
6) Hydroxymethylbilane <=> Uroporphyrinogen III. Hydroxymethylbilane <=> Uroporphyrinogen III + H2O (R03165, EC 4.2.1.75). Catalysed by uroporphyrinogen-III synthase: AK825_00540.
7) Uroporphyrinogen III <=> Coproporphyrinogen III. Uroporphyrinogen III <=> Coproporphyrinogen III + 4 CO2 (R03197, EC 4.1.1.37). Catalysed by uroporphyrinogen decarboxylase: AK825_08610.
8) Coproporphyrinogen III <=> Protoporphyrinogen IX. Coproporphyrinogen III + Oxygen <=> Protoporphyrinogen IX + 2 CO2 + 2 H2O (R03220, EC 1.3.3.3). Catalysed by coproporphyrinogen III oxidase: AK825_01440. Alternatively: Coproporphyrinogen III + 2 S-Adenosyl-L-methionine <=> Protoporphyrinogen IX + 2 CO2 + 2 L-Methionine + 2 5'-Deoxyadenosine (R06895, EC 1.3.98.3). Catalysed by oxygen-independent coproporphyrinogen III oxidase: AK825_13890.
9) Protoporphyrinogen IX => Protoporphyrin. Protoporphyrinogen IX + 3 Acceptor <=> Protoporphyrin + 3 Reduced acceptor (R12605, EC 1.3.99.-). Catalysed by protoporphyrinogen IX oxidase: AK825_12290.
10) Protoporphyrin <=> Heme. Protoporphyrin + Fe2+ <=> Heme + 2 H+ (R00310, EC 4.98.1.1). Catalysed by protoporphyrin/coproporphyrin ferrochelatase: hemH (AK825_02405).

[Siroheme biosynthesis, glutamyl-tRNA => siroheme (module M00846, complete in this genome)]
1) L-Glutamyl-tRNA(Glu) <=> (S)-4-Amino-5-oxopentanoate. Reaction R04109 (AK825_01080), as in step 2 of module M00121.
2) (S)-4-Amino-5-oxopentanoate <=> 5-Aminolevulinate. Reaction R02272 (AK825_00960), as in step 3 of module M00121.
3) 5-Aminolevulinate <=> Porphobilinogen. Reaction R00036 (AK825_03375), as in step 4 of module M00121.
4) Porphobilinogen <=> Hydroxymethylbilane. Reaction R00084 (AK825_00535), as in step 5 of module M00121.
5) Hydroxymethylbilane <=> Uroporphyrinogen III. Reaction R03165 (AK825_00540), as in step 6 of module M00121.
6) Uroporphyrinogen III <=> Precorrin 2. 2 S-Adenosyl-L-methionine + Uroporphyrinogen III <=> 2 S-Adenosyl-L-homocysteine + Precorrin 2 (R03194, EC 2.1.1.107). Catalysed by uroporphyrin-III C-methyltransferase / precorrin-2 dehydrogenase / sirohydrochlorin ferrochelatase: AK825_07520.
7) Precorrin 2 <=> Sirohydrochlorin. Precorrin 2 + NAD+ <=> Sirohydrochlorin + NADH + H+ (R03947, EC 1.3.1.76). Catalysed by uroporphyrin-III C-methyltransferase / precorrin-2 dehydrogenase / sirohydrochlorin ferrochelatase: AK825_07520.
8) Sirohydrochlorin <=> Siroheme. Siroheme + 2 H+ <=> Fe2+ + Sirohydrochlorin (R02864, EC 4.99.1.4). Catalysed by uroporphyrin-III C-methyltransferase / precorrin-2 dehydrogenase / sirohydrochlorin ferrochelatase: AK825_07520.

[Tryptophan biosynthesis, chorismate => tryptophan (module M00023, complete in this genome)]
1) Chorismate <=> Anthranilate. Chorismate + Ammonia <=> Anthranilate + Pyruvate + H2O (R00985, EC 4.1.3.27). Catalysed by anthranilate synthase component I: AK825_02470; anthranilate synthase component II: AK825_06225. Alternatively: Chorismate + L-Glutamine <=> Anthranilate + Pyruvate + L-Glutamate (R00986, EC 4.1.3.27). Catalysed by anthranilate synthase component I: AK825_02470; anthranilate synthase component II: AK825_06225.
2) Anthranilate <=> N-(5-Phospho-D-ribosyl)anthranilate. N-(5-Phospho-D-ribosyl)anthranilate + Diphosphate <=> Anthranilate + 5-Phospho-alpha-D-ribose 1-diphosphate (R01073, EC 2.4.2.18). Catalysed by anthranilate phosphoribosyltransferase: trpD (AK825_06220).
3) N-(5-Phospho-D-ribosyl)anthranilate <=> 1-(2-Carboxyphenylamino)-1-deoxy-D-ribulose 5-phosphate (R03509, EC 5.3.1.24). Catalysed by phosphoribosylanthranilate isomerase: AK825_02745.
4) 1-(2-Carboxyphenylamino)-1-deoxy-D-ribulose 5-phosphate <=> Indoleglycerol phosphate. 1-(2-Carboxyphenylamino)-1-deoxy-D-ribulose 5-phosphate <=> Indoleglycerol phosphate + CO2 + H2O (R03508, EC 4.1.1.48). Catalysed by indole-3-glycerol phosphate synthase: trpC (AK825_06215).
5) Indoleglycerol phosphate <=> L-Tryptophan. L-Serine + Indoleglycerol phosphate <=> L-Tryptophan + D-Glyceraldehyde 3-phosphate + H2O (R02722, EC 4.2.1.20). Catalysed by tryptophan synthase alpha chain: AK825_02755; tryptophan synthase beta chain: AK825_01155, AK825_02750.

[Glyoxylate cycle (module M00012, complete in this genome)]
1) Acetyl-CoA + Oxaloacetate <=> Citrate. Citrate + CoA <=> Acetyl-CoA + H2O + Oxaloacetate (R00351, EC 2.3.3.1, 2.3.3.5). Catalysed by citrate synthase: gltA (AK825_00575); 2-methylcitrate synthase: AK825_07305.
2) Citrate <=> cis-Aconitate. Citrate <=> cis-Aconitate + H2O (R01325, EC 4.2.1.3). Catalysed by aconitate hydratase 2 / 2-methylisocitrate dehydratase: AK825_09550; aconitate hydratase A / 2-methylisocitrate dehydratase: acnA (AK825_13445).
3) cis-Aconitate <=> Isocitrate. Isocitrate <=> cis-Aconitate + H2O (R01900, EC 4.2.1.3). Catalysed by aconitate hydratase 2 / 2-methylisocitrate dehydratase: AK825_09550; aconitate hydratase A / 2-methylisocitrate dehydratase: acnA.
4) Isocitrate <=> Glyoxylate. Isocitrate <=> Succinate + Glyoxylate (R00479, EC 4.1.3.1). Catalysed by isocitrate/methylisocitrate lyase: AK825_09900.
5) Acetyl-CoA + Glyoxylate <=> (S)-Malate. (S)-Malate + CoA <=> Acetyl-CoA + H2O + Glyoxylate (R00472, EC 2.3.3.9). Catalysed by malate synthase: AK825_10010.
6) (S)-Malate <=> Oxaloacetate. (S)-Malate + NAD+ <=> Oxaloacetate + NADH + H+ (R00342, EC 1.1.1.37). Catalysed by malate dehydrogenase: AK825_11665.

[Threonine biosynthesis, aspartate => homoserine => threonine (module M00018, complete in this genome)]
1) L-Aspartate <=> 4-Phospho-L-aspartate. ATP + L-Aspartate <=> ADP + 4-Phospho-L-aspartate (R00480, EC 2.7.2.4). Catalysed by aspartate kinase: AK825_08400.
2) 4-Phospho-L-aspartate <=> L-Aspartate 4-semialdehyde. L-Aspartate 4-semialdehyde + Orthophosphate + NADP+ <=> 4-Phospho-L-aspartate + NADPH + H+ (R02291, EC 1.2.1.11). Catalysed by aspartate-semialdehyde dehydrogenase: AK825_08715.
3) L-Aspartate 4-semialdehyde <=> L-Homoserine. L-Homoserine + NAD+ <=> L-Aspartate 4-semialdehyde + NADH + H+ (R01773, EC 1.1.1.3). Catalysed by homoserine dehydrogenase: AK825_01645. Alternatively: L-Homoserine + NADP+ <=> L-Aspartate 4-semialdehyde + NADPH + H+ (R01775, EC 1.1.1.3). Catalysed by homoserine dehydrogenase: AK825_01645.
4) L-Homoserine <=> O-Phospho-L-homoserine. ATP + L-Homoserine <=> ADP + O-Phospho-L-homoserine (R01771, EC 2.7.1.39). Catalysed by homoserine kinase type II: AK825_13475.
5) O-Phospho-L-homoserine <=> L-Threonine. O-Phospho-L-homoserine + H2O <=> L-Threonine + Orthophosphate (R01466, EC 4.2.3.1). Catalysed by threonine synthase: AK825_13985.

[Leucine biosynthesis, 2-oxoisovalerate => 2-oxoisocaproate (module M00432, complete in this genome)]
1) 3-Methyl-2-oxobutanoic acid + Acetyl-CoA <=> alpha-Isopropylmalate. alpha-Isopropylmalate + CoA <=> Acetyl-CoA + 3-Methyl-2-oxobutanoic acid + H2O (R01213, EC 2.3.3.13). Catalysed by 2-isopropylmalate synthase: AK825_06445.
2) alpha-Isopropylmalate <=> (2R,3S)-3-Isopropylmalate. alpha-Isopropylmalate <=> 2-Isopropylmaleate + H2O (R03968, EC 4.2.1.33). Catalysed by 3-isopropylmalate/(R)-2-methylmalate dehydratase large subunit: AK825_09095; 3-isopropylmalate/(R)-2-methylmalate dehydratase small subunit: AK825_09090. Then: (2R,3S)-3-Isopropylmalate <=> 2-Isopropylmaleate + H2O (R04001, EC 4.2.1.33). Catalysed by 3-isopropylmalate/(R)-2-methylmalate dehydratase large subunit: AK825_09095; 3-isopropylmalate/(R)-2-methylmalate dehydratase small subunit: AK825_09090.
3) (2R,3S)-3-Isopropylmalate => 4-Methyl-2-oxopentanoate. (2R,3S)-3-Isopropylmalate + NAD+ <=> (2S)-2-Isopropyl-3-oxosuccinate + NADH + H+ (R04426, EC 1.1.1.85). Catalysed by 3-isopropylmalate dehydrogenase: AK825_09080. Then: 4-Methyl-2-oxopentanoate + CO2 <=> (2S)-2-Isopropyl-3-oxosuccinate (R01652). Non-enzymatic.

[Phenylalanine biosynthesis, chorismate => phenylpyruvate => phenylalanine (module M00024, complete in this genome)]
1) Chorismate <=> Prephenate (R01715, EC 5.4.99.5). Catalysed by chorismate mutase / prephenate dehydratase: AK825_06680.
2) Prephenate <=> Phenylpyruvate. Prephenate <=> Phenylpyruvate + H2O + CO2 (R01373, EC 4.2.1.51). Catalysed by chorismate mutase / prephenate dehydratase: AK825_06680.
3) Phenylpyruvate <=> L-Phenylalanine. L-Phenylalanine + 2-Oxoglutarate <=> Phenylpyruvate + L-Glutamate (R00694, EC 2.6.1.1, 2.6.1.57, 2.6.1.9). Catalysed by aspartate aminotransferase: AK825_09735; histidinol-phosphate aminotransferase: AK825_06685, AK825_09675, AK825_09680, AK825_12500; aromatic-amino-acid transaminase: AK825_05095.

[Tyrosine biosynthesis, chorismate => arogenate => tyrosine (module M00040, complete in this genome)]
1) Chorismate <=> Prephenate. Reaction R01715 (AK825_06680), as in step 1 of module M00024.
2) Prephenate <=> L-Arogenate. Oxaloacetate + L-Arogenate <=> L-Aspartate + Prephenate (R01731, EC 2.6.1.57). Catalysed by aromatic-amino-acid transaminase: AK825_05095.
3) L-Arogenate <=> L-Tyrosine. L-Arogenate + NAD+ <=> L-Tyrosine + CO2 + NADH + H+ (R00732, EC 1.3.1.43). Catalysed by cyclohexadieny/prephenate dehydrogenase / 3-phosphoshikimate 1-carboxyvinyltransferase: AK825_06690.

[Riboflavin biosynthesis, plants and bacteria, GTP => riboflavin/FMN/FAD (module M00125, partly present)]
1) GTP <=> 2,5-Diamino-6-(5-phospho-D-ribosylamino)pyrimidin-4(3H)-one. GTP + 4 H2O <=> Formate + 2,5-Diamino-6-(5-phospho-D-ribosylamino)pyrimidin-4(3H)-one + 2 Orthophosphate (R00425, EC 3.5.4.25). Catalysed by GTP cyclohydrolase II: AK825_01445; 3,4-dihydroxy 2-butanone 4-phosphate synthase / GTP cyclohydrolase II: AK825_00555.
2) 2,5-Diamino-6-(5-phospho-D-ribosylamino)pyrimidin-4(3H)-one <=> 5-Amino-6-(5'-phosphoribosylamino)uracil. 2,5-Diamino-6-(5-phospho-D-ribosylamino)pyrimidin-4(3H)-one + H2O <=> 5-Amino-6-(5'-phosphoribosylamino)uracil + Ammonia (R03459, EC 3.5.4.26). Catalysed by diaminohydroxyphosphoribosylaminopyrimidine deaminase / 5-amino-6-(5-phosphoribosylamino)uracil reductase: AK825_14010.
3) 5-Amino-6-(5'-phosphoribosylamino)uracil <=> 5-Amino-6-(5'-phospho-D-ribitylamino)uracil. 5-Amino-6-(5'-phospho-D-ribitylamino)uracil + NADP+ <=> 5-Amino-6-(5'-phosphoribosylamino)uracil + NADPH + H+ (R03458, EC 1.1.1.193). Catalysed by diaminohydroxyphosphoribosylaminopyrimidine deaminase / 5-amino-6-(5-phosphoribosylamino)uracil reductase: AK825_14010.
4) 5-Amino-6-(5'-phospho-D-ribitylamino)uracil <=> 5-Amino-6-(1-D-ribitylamino)uracil. Reaction R07280. No gene is listed for this step.
5) New starting compound: D-Ribulose 5-phosphate <=> L-3,4-Dihydroxybutan-2-one 4-phosphate. D-Ribulose 5-phosphate <=> L-3,4-Dihydroxybutan-2-one 4-phosphate + Formate (R07281, EC 4.1.99.12). Catalysed by 3,4-dihydroxy 2-butanone 4-phosphate synthase / GTP cyclohydrolase II: AK825_00555.
6) 5-Amino-6-(1-D-ribitylamino)uracil + L-3,4-Dihydroxybutan-2-one 4-phosphate <=> 6,7-Dimethyl-8-(D-ribityl)lumazine. 5-Amino-6-(1-D-ribitylamino)uracil + L-3,4-Dihydroxybutan-2-one 4-phosphate <=> 6,7-Dimethyl-8-(D-ribityl)lumazine + 2 H2O + Orthophosphate (R04457, EC 2.5.1.78). Catalysed by 6,7-dimethyl-8-ribityllumazine synthase: AK825_13485.
7) 6,7-Dimethyl-8-(D-ribityl)lumazine <=> Riboflavin. 2 6,7-Dimethyl-8-(D-ribityl)lumazine <=> Riboflavin + 5-Amino-6-(1-D-ribitylamino)uracil (R00066, EC 2.5.1.9). Catalysed by riboflavin synthase: AK825_14005.
8) Riboflavin <=> FMN. ATP + Riboflavin <=> ADP + FMN (R00549, EC 2.7.1.26). Catalysed by riboflavin kinase / FMN adenylyltransferase: AK825_11655.
9) FMN <=> FAD. ATP + FMN <=> Diphosphate + FAD (R00161, EC 2.7.7.2). Catalysed by riboflavin kinase / FMN adenylyltransferase: AK825_11655.

[Ubiquinone biosynthesis, prokaryotes, chorismate (+ polyprenyl-PP) => ubiquinol (module M00117, partly present)]
1) Chorismate <=> 4-Hydroxybenzoate. 4-Hydroxybenzoate + Pyruvate <=> Chorismate (R01302, EC 4.1.3.40). Catalysed by chorismate lyase: AK825_01835.
2) 4-Hydroxybenzoate + all-trans-Polyprenyl diphosphate <=> 4-Hydroxy-3-polyprenylbenzoate. all-trans-Polyprenyl diphosphate + 4-Hydroxybenzoate <=> 4-Hydroxy-3-polyprenylbenzoate + Diphosphate (R05000, EC 2.5.1.39). Catalysed by 4-hydroxybenzoate polyprenyltransferase: ubiA (AK825_11345).
3) 4-Hydroxy-3-polyprenylbenzoate <=> 2-Polyprenylphenol. Reaction R04985. No gene is listed for this step.
4) 2-Polyprenylphenol <=> 2-Polyprenyl-6-hydroxyphenol. 2-Polyprenylphenol + NADPH + H+ + Oxygen <=> 2-Polyprenyl-6-hydroxyphenol + NADP+ + H2O (R08768, EC 1.14.13.240). Catalysed by 2-polyprenylphenol 6-hydroxylase: AK825_03515.
5) 2-Polyprenyl-6-hydroxyphenol <=> 2-Polyprenyl-6-methoxyphenol. 2-Polyprenyl-6-hydroxyphenol + S-Adenosyl-L-methionine <=> 2-Polyprenyl-6-methoxyphenol + S-Adenosyl-L-homocysteine (R08769, EC 2.1.1.222). Catalysed by 2-polyprenyl-6-hydroxyphenyl methylase / 3-demethylubiquinone-9 3-methyltransferase: AK825_00735.
6) 2-Polyprenyl-6-methoxyphenol <=> 2-Methoxy-6-all-trans-polyprenyl-1,4-benzoquinol. 2-Polyprenyl-6-methoxyphenol + Oxygen <=> 2-Methoxy-6-all-trans-polyprenyl-1,4-benzoquinol + H2O (R12658, EC 1.14.13.-). Catalysed by 2-octaprenyl-6-methoxyphenol hydroxylase: AK825_03510.
7) 2-Methoxy-6-all-trans-polyprenyl-1,4-benzoquinol <=> 5-Methoxy-2-methyl-3-(all-trans-polyprenyl)benzene-1,4-diol. S-Adenosyl-L-methionine + 2-Methoxy-6-all-trans-polyprenyl-1,4-benzoquinol <=> S-Adenosyl-L-homocysteine + 5-Methoxy-2-methyl-3-(all-trans-polyprenyl)benzene-1,4-diol (R09737, EC 2.1.1.201). Catalysed by demethylmenaquinone methyltransferase / 2-methoxy-6-polyprenyl-1,4-benzoquinol methylase: AK825_03930.
8) 5-Methoxy-2-methyl-3-(all-trans-polyprenyl)benzene-1,4-diol <=> 3-Demethylubiquinol. 5-Methoxy-2-methyl-3-(all-trans-polyprenyl)benzene-1,4-diol + Reduced acceptor + Oxygen <=> 3-Demethylubiquinol + Acceptor + H2O (R12067, EC 1.14.99.60). Catalysed by 3-demethoxyubiquinol 3-hydroxylase: AK825_08655.
9) 3-Demethylubiquinol <=> Ubiquinol. S-Adenosyl-L-methionine + 3-Demethylubiquinol <=> S-Adenosyl-L-homocysteine + Ubiquinol (R12657, EC 2.1.1.64). Catalysed by 2-polyprenyl-6-hydroxyphenyl methylase / 3-demethylubiquinone-9 3-methyltransferase: AK825_00735.

[C5 isoprenoid biosynthesis, non-mevalonate pathway (module M00096, partly present)]
1) D-Glyceraldehyde 3-phosphate + Pyruvate <=> 1-Deoxy-D-xylulose 5-phosphate. Pyruvate + D-Glyceraldehyde 3-phosphate <=> 1-Deoxy-D-xylulose 5-phosphate + CO2 (R05636, EC 2.2.1.7). Catalysed by 1-deoxy-D-xylulose-5-phosphate synthase: AK825_01450.
2) 1-Deoxy-D-xylulose 5-phosphate <=> 2-C-Methyl-D-erythritol 4-phosphate. 2-C-Methyl-D-erythritol 4-phosphate + NADP+ <=> 1-Deoxy-D-xylulose 5-phosphate + NADPH + H+ (R05688, EC 1.1.1.267). Catalysed by 1-deoxy-D-xylulose-5-phosphate reductoisomerase: AK825_08765.
3) 2-C-Methyl-D-erythritol 4-phosphate <=> 4-(Cytidine 5'-diphospho)-2-C-methyl-D-erythritol. 2-C-Methyl-D-erythritol 4-phosphate + CTP <=> 4-(Cytidine 5'-diphospho)-2-C-methyl-D-erythritol + Diphosphate (R05633, EC 2.7.7.60). Catalysed by 2-C-methyl-D-erythritol 4-phosphate cytidylyltransferase: AK825_09945.
4) 4-(Cytidine 5'-diphospho)-2-C-methyl-D-erythritol <=> 2-Phospho-4-(cytidine 5'-diphospho)-2-C-methyl-D-erythritol. 4-(Cytidine 5'-diphospho)-2-C-methyl-D-erythritol + ATP <=> 2-Phospho-4-(cytidine 5'-diphospho)-2-C-methyl-D-erythritol + ADP (R05634, EC 2.7.1.148). Catalysed by 4-diphosphocytidyl-2-C-methyl-D-erythritol kinase: AK825_01065.
5) 2-Phospho-4-(cytidine 5'-diphospho)-2-C-methyl-D-erythritol <=> 2-C-Methyl-D-erythritol 2,4-cyclodiphosphate. 2-Phospho-4-(cytidine 5'-diphospho)-2-C-methyl-D-erythritol <=> 2-C-Methyl-D-erythritol 2,4-cyclodiphosphate + CMP (R05637, EC 4.6.1.12). Catalysed by 2-C-methyl-D-erythritol 2,4-cyclodiphosphate synthase: ispF (AK825_06360).
6) 2-C-Methyl-D-erythritol 2,4-cyclodiphosphate <=> 1-Hydroxy-2-methyl-2-butenyl 4-diphosphate. 2-C-Methyl-D-erythritol 2,4-cyclodiphosphate + 2 Reduced ferredoxin <=> 1-Hydroxy-2-methyl-2-butenyl 4-diphosphate + H2O + 2 Oxidized ferredoxin (R08689, EC 1.17.7.1). Catalysed by (E)-4-hydroxy-3-methylbut-2-enyl-diphosphate synthase: AK825_04770. Alternatively: 1-Hydroxy-2-methyl-2-butenyl 4-diphosphate + H2O + Oxidized flavodoxin <=> 2-C-Methyl-D-erythritol 2,4-cyclodiphosphate + Reduced flavodoxin (R10859, EC 1.17.7.3). Catalysed by (E)-4-hydroxy-3-methylbut-2-enyl-diphosphate synthase: AK825_04770.
7) 1-Hydroxy-2-methyl-2-butenyl 4-diphosphate <=> Isopentenyl diphosphate. 1-Hydroxy-2-methyl-2-butenyl 4-diphosphate + 2 Reduced ferredoxin + 2 H+ <=> Isopentenyl diphosphate + 2 Oxidized ferredoxin + H2O (R05884, EC 1.17.7.4). Catalysed by 4-hydroxy-3-methylbut-2-en-1-yl diphosphate reductase: ispH (AK825_11450).
8) Isopentenyl diphosphate <=> Dimethylallyl diphosphate. Reaction R01123. No gene is listed for this step.

[Lysine biosynthesis, DAP aminotransferase pathway, aspartate => lysine (module M00527, partly present)]
1) L-Aspartate <=> 4-Phospho-L-aspartate. Reaction R00480 (AK825_08400), as in step 1 of module M00018.
2) 4-Phospho-L-aspartate <=> L-Aspartate 4-semialdehyde. Reaction R02291 (AK825_08715), as in step 2 of module M00018.
3) L-Aspartate 4-semialdehyde <=> (2S,4S)-4-Hydroxy-2,3,4,5-tetrahydrodipicolinate. L-Aspartate 4-semialdehyde + Pyruvate <=> (2S,4S)-4-Hydroxy-2,3,4,5-tetrahydrodipicolinate + H2O (R10147, EC 4.3.3.7). Catalysed by 4-hydroxy-tetrahydrodipicolinate synthase: AK825_00900, AK825_06755.
4) (2S,4S)-4-Hydroxy-2,3,4,5-tetrahydrodipicolinate <=> 2,3,4,5-Tetrahydrodipicolinate. 2,3,4,5-Tetrahydrodipicolinate + NAD+ + H2O <=> (2S,4S)-4-Hydroxy-2,3,4,5-tetrahydrodipicolinate + NADH + H+ (R04198, EC 1.17.1.8). Catalysed by 4-hydroxy-tetrahydrodipicolinate reductase: AK825_00175. Alternatively: 2,3,4,5-Tetrahydrodipicolinate + NADP+ + H2O <=> (2S,4S)-4-Hydroxy-2,3,4,5-tetrahydrodipicolinate + NADPH + H+ (R04199, EC 1.17.1.8). Catalysed by 4-hydroxy-tetrahydrodipicolinate reductase: AK825_00175.
5) 2,3,4,5-Tetrahydrodipicolinate <=> LL-2,6-Diaminoheptanedioate. Reaction R07613. No gene is listed for this step.
6) LL-2,6-Diaminoheptanedioate <=> meso-2,6-Diaminoheptanedioate (R02735, EC 5.1.1.7). Catalysed by diaminopimelate epimerase: AK825_01315.
7) meso-2,6-Diaminoheptanedioate <=> L-Lysine. meso-2,6-Diaminoheptanedioate <=> L-Lysine + CO2 (R00451, EC 4.1.1.20). Catalysed by diaminopimelate decarboxylase: AK825_01310.

[Shikimate pathway, phosphoenolpyruvate + erythrose-4P => chorismate (module M00022, partly present)]
1) Phosphoenolpyruvate + D-Erythrose 4-phosphate <=> 2-Dehydro-3-deoxy-D-arabino-heptonate 7-phosphate. Phosphoenolpyruvate + D-Erythrose 4-phosphate + H2O <=> 2-Dehydro-3-deoxy-D-arabino-heptonate 7-phosphate + Orthophosphate (R01826, EC 2.5.1.54). Catalysed by 3-deoxy-7-phosphoheptulonate synthase: AK825_05880.
2) 2-Dehydro-3-deoxy-D-arabino-heptonate 7-phosphate <=> 3-Dehydroquinate. 2-Dehydro-3-deoxy-D-arabino-heptonate 7-phosphate <=> 3-Dehydroquinate + Orthophosphate (R03083, EC 4.2.3.4). Catalysed by 3-dehydroquinate synthase: AK825_12375.
3) 3-Dehydroquinate <=> 3-Dehydroshikimate. 3-Dehydroquinate <=> 3-Dehydroshikimate + H2O (R03084, EC 4.2.1.10). Catalysed by 3-dehydroquinate dehydratase II: AK825_06055.
4) 3-Dehydroshikimate <=> Shikimate. Shikimate + NADP+ <=> 3-Dehydroshikimate + NADPH + H+ (R02413, EC 1.1.1.25). Catalysed by shikimate dehydrogenase: AK825_00835.
5) Shikimate <=> Shikimate 3-phosphate. Reaction R02412. No gene is listed for this step.
6) Shikimate 3-phosphate <=> 5-O-(1-Carboxyvinyl)-3-phosphoshikimate. Phosphoenolpyruvate + Shikimate 3-phosphate <=> Orthophosphate + 5-O-(1-Carboxyvinyl)-3-phosphoshikimate (R03460, EC 2.5.1.19). Catalysed by cyclohexadieny/prephenate dehydrogenase / 3-phosphoshikimate 1-carboxyvinyltransferase: AK825_06690.
7) 5-O-(1-Carboxyvinyl)-3-phosphoshikimate <=> Chorismate. 5-O-(1-Carboxyvinyl)-3-phosphoshikimate <=> Chorismate + Orthophosphate (R01714, EC 4.2.3.5). Catalysed by chorismate synthase: AK825_08370.

[Ornithine-ammonia cycle (module M00978, partly present)]
1) Ammonia <=> L-Glutamine. ATP + L-Glutamate + Ammonia <=> ADP + Orthophosphate + L-Glutamine (R00253, EC 6.3.1.2). Catalysed by glutamine synthetase: AK825_04400, glnA (AK825_06230).
2) L-Glutamine <=> Carbamoyl phosphate. 2 ATP + L-Glutamine + HCO3- + H2O <=> 2 ADP + Orthophosphate + L-Glutamate + Carbamoyl phosphate (R00575, EC 6.3.5.5). Catalysed by carbamoyl-phosphate synthase large subunit: AK825_03675, carB (AK825_04440); carbamoyl-phosphate synthase small subunit: AK825_04445.
3) Carbamoyl phosphate <=> L-Citrulline. Carbamoyl phosphate + L-Ornithine <=> Orthophosphate + L-Citrulline (R01398, EC 2.1.3.3). Catalysed by ornithine carbamoyltransferase: AK825_06115.
4) L-Citrulline <=> N-(L-Arginino)succinate. ATP + L-Citrulline + L-Aspartate <=> AMP + Diphosphate + N-(L-Arginino)succinate (R01954, EC 6.3.4.5). Catalysed by argininosuccinate synthase: AK825_09920.
5) N-(L-Arginino)succinate <=> L-Arginine. N-(L-Arginino)succinate <=> Fumarate + L-Arginine (R01086, EC 4.3.2.1). Catalysed by argininosuccinate lyase: AK825_00520.
6) L-Arginine <=> CO2 + Ammonia. Reaction R13308. No gene is listed for this step.

[Pantothenate biosynthesis, valine/L-aspartate => pantothenate (module M00119, partly present)]
1) L-Valine <=> 3-Methyl-2-oxobutanoic acid. Reaction R01214 (AK825_06520), as in step 5 of module M00019.
2) 3-Methyl-2-oxobutanoic acid <=> 2-Dehydropantoate. 5,10-Methylenetetrahydrofolate + 3-Methyl-2-oxobutanoic acid + H2O <=> Tetrahydrofolate + 2-Dehydropantoate (R01226, EC 2.1.2.11). Catalysed by 3-methyl-2-oxobutanoate hydroxymethyltransferase: panB (AK825_00710).
3) 2-Dehydropantoate <=> (R)-Pantoate. Reaction R02472. No gene is listed for this step.
4) New starting compound: L-Aspartate <=> beta-Alanine. L-Aspartate <=> beta-Alanine + CO2 (R00489, EC 4.1.1.11). Catalysed by aspartate 1-decarboxylase: AK825_01030.
5) (R)-Pantoate + beta-Alanine <=> Pantothenate. ATP + (R)-Pantoate + beta-Alanine <=> AMP + Diphosphate + Pantothenate (R02473, EC 6.3.2.1). Catalysed by pantoate--beta-alanine ligase: panC (AK825_00715).

[C10-C20 isoprenoid biosynthesis, bacteria (module M00364, partly present)]
1) Dimethylallyl diphosphate + Isopentenyl diphosphate <=> Geranyl diphosphate. Dimethylallyl diphosphate + Isopentenyl diphosphate <=> Diphosphate + Geranyl diphosphate (R01658, EC 2.5.1.1). Catalysed by farnesyl diphosphate synthase: AK825_12660.
2) Geranyl diphosphate + Isopentenyl diphosphate <=> trans,trans-Farnesyl diphosphate. Geranyl diphosphate + Isopentenyl diphosphate <=> Diphosphate + trans,trans-Farnesyl diphosphate (R02003, EC 2.5.1.10). Catalysed by farnesyl diphosphate synthase: AK825_12660.
3) trans,trans-Farnesyl diphosphate + Isopentenyl diphosphate <=> Geranylgeranyl diphosphate. Reaction R02061. No gene is listed for this step.

[Further reactions]
3-Oxo-OPC8-CoA <=> OPC6-CoA. OPC6-CoA + Acetyl-CoA <=> CoA + 3-Oxo-OPC8-CoA (R07891, EC 2.3.1.16). Catalysed by acetyl-CoA acyltransferase: fadA (AK825_12650).
3-Oxo-OPC6-CoA <=> OPC4-CoA. OPC4-CoA + Acetyl-CoA <=> CoA + 3-Oxo-OPC6-CoA (R07895, EC 2.3.1.16). Catalysed by acetyl-CoA acyltransferase: fadA.
3-Oxo-OPC4-CoA <=> (+)-7-Isojasmonic acid CoA. (+)-7-Isojasmonic acid CoA + Acetyl-CoA <=> CoA + 3-Oxo-OPC4-CoA (R07899, EC 2.3.1.16). Catalysed by acetyl-CoA acyltransferase: fadA.
Acetyl-CoA <=> Acetoacetyl-CoA. 2 Acetyl-CoA <=> CoA + Acetoacetyl-CoA (R00238, EC 2.3.1.16, 2.3.1.9). Catalysed by acetyl-CoA C-acetyltransferase: AK825_01640, AK825_06820, AK825_08085; acetyl-CoA acyltransferase: fadA.
2-Phosphoglycolate <=> Glycolate. 2-Phosphoglycolate + H2O <=> Glycolate + Orthophosphate (R01334, EC 3.1.3.18). Catalysed by phosphoglycolate phosphatase: AK825_01670, AK825_13870.
Glycolate + Oxygen <=> Glyoxylate + Hydrogen peroxide (R00475, EC 1.1.3.15). Catalysed by glycolate dehydrogenase FAD-linked subunit: AK825_06785; glycolate dehydrogenase FAD-binding subunit: glcE (AK825_06780); glycolate dehydrogenase iron-sulfur subunit: glcF (AK825_06775).
Hydrogen peroxide <=> Oxygen. 2 Hydrogen peroxide <=> Oxygen + 2 H2O (R00009, EC 1.11.1.6). Catalysed by catalase: AK825_03295.
Glycine <=> L-Serine. 5,10-Methylenetetrahydrofolate + Glycine + H2O <=> Tetrahydrofolate + L-Serine (R00945, EC 2.1.2.1). Catalysed by glycine hydroxymethyltransferase: glyA (AK825_01840).
Hydroxypyruvate <=> D-Glycerate. D-Glycerate + NAD+ <=> Hydroxypyruvate + NADH + H+ (R01388, EC 1.1.1.29). Catalysed by glycerate dehydrogenase: AK825_12990, AK825_13825.
Glycine <=> Ammonia. Glycine + Tetrahydrofolate + NAD+ <=> 5,10-Methylenetetrahydrofolate + Ammonia + CO2 + NADH + H+ (R01221, EC 1.4.1.27). Catalysed by glycine cleavage system P protein (glycine dehydrogenase): AK825_09285; dihydrolipoyl dehydrogenase: AK825_00615, AK825_09440; glycine cleavage system T protein (aminomethyltransferase): gcvT (AK825_09270); glycine cleavage system H protein: AK825_09275.
Demethylmenaquinol <=> Menaquinol. Demethylmenaquinol + S-Adenosyl-L-methionine <=> Menaquinol + S-Adenosyl-L-homocysteine (R09736, EC 2.1.1.163). Catalysed by demethylmenaquinone methyltransferase / 2-methoxy-6-polyprenyl-1,4-benzoquinol methylase: AK825_03930.
D-Mannose 6-phosphate <=> D-Mannose 1-phosphate (R01818, EC 5.4.2.8). Catalysed by phosphomannomutase: AK825_00685; phosphomannomutase / phosphoglucomutase: AK825_03355.
Anthraniloyl-CoA <=> 2-Methylquinolin-4-ol. Anthraniloyl-CoA + 2 Malonyl-CoA <=> 2-Methylquinolin-4-ol + 3 CO2 + 3 CoA (R12049, EC 2.3.1.-). Catalysed by acyl carrier protein: AK825_03025.
Indoleglycerol phosphate <=> Indole. Indoleglycerol phosphate <=> Indole + D-Glyceraldehyde 3-phosphate (R02340, EC 4.2.1.20). Catalysed by tryptophan synthase alpha chain: AK825_02755; tryptophan synthase beta chain: AK825_01155, AK825_02750.
L-Methionine <=> S-Adenosyl-L-methionine. Orthophosphate + Diphosphate + S-Adenosyl-L-methionine <=> ATP + L-Methionine + H2O (R00177, EC 2.5.1.6). Catalysed by S-adenosylmethionine synthetase: AK825_04530.
L-Serine <=> O-Acetyl-L-serine. L-Serine + Acetyl-CoA <=> O-Acetyl-L-serine + CoA (R00586, EC 2.3.1.30). Catalysed by serine O-acetyltransferase: AK825_06720.
L-Arogenate <=> L-Phenylalanine. L-Arogenate <=> L-Phenylalanine + H2O + CO2 (R00691, EC 4.2.1.51). Catalysed by chorismate mutase / prephenate dehydratase: AK825_06680.
L-Glutamate + L-Cysteine => gamma-L-Glutamyl-L-cysteine. ATP + L-Glutamate + L-Cysteine <=> ADP + Orthophosphate + gamma-L-Glutamyl-L-cysteine (R00894, EC 6.3.2.2). Catalysed by glutamate---cysteine ligase: AK825_00215.
